Pyruvate metabolism - Thermofilum adornatum 1910b
KEGG pathway thb00620
Organism: Thermofilum adornatum 1910b (Prokaryotes > Archaea > Thermoproteota > Thermofilum)
The steps and any description are KEGG's general ones. This genome's genes are matched to them by orthology.
Class: Metabolism > Carbohydrate metabolism

## Reactions
Pyruvate <=> Acetyl-CoA. 2 Reduced ferredoxin + Acetyl-CoA + CO2 + 2 H+ <=> 2 Oxidized ferredoxin + Pyruvate + CoA (R01196, EC 1.2.7.1, 1.2.7.11). Catalysed by pyruvate ferredoxin oxidoreductase alpha subunit: N186_04155, porA (N186_03220); pyruvate ferredoxin oxidoreductase beta subunit: N186_03225, N186_04160; pyruvate ferredoxin oxidoreductase delta subunit: porD (N186_03215), N186_04150; pyruvate ferredoxin oxidoreductase gamma subunit: N186_03210, N186_04145; 2-oxoglutarate/2-oxoacid ferredoxin oxidoreductase subunit alpha: N186_00005, N186_06005; 2-oxoglutarate/2-oxoacid ferredoxin oxidoreductase subunit beta: N186_00010, N186_06000.
Pyruvate <=> Phosphoenolpyruvate. ATP + Pyruvate + H2O <=> AMP + Phosphoenolpyruvate + Orthophosphate (R00199, EC 2.7.9.2). Catalysed by pyruvate, water dikinase: N186_04310.
Phosphoenolpyruvate => Pyruvate. ATP + Pyruvate <=> ADP + Phosphoenolpyruvate (R00200, EC 2.7.1.40). Catalysed by pyruvate kinase: N186_02660.
Acetyl phosphate => Acetate. Acetyl phosphate + H2O <=> Acetate + Orthophosphate (R00317, EC 3.6.1.7). Catalysed by acylphosphatase: N186_05190.
Acetate <=> Acetyl-CoA. ATP + Acetate + CoA <=> ADP + Acetyl-CoA + Orthophosphate (R00229, EC 6.2.1.13). Catalysed by acetate---CoA ligase (ADP-forming) subunit alpha: N186_09710, N186_02690; acetate---CoA ligase (ADP-forming) subunit beta: N186_09715, N186_01465; acetate---CoA ligase (ADP-forming): N186_04370.
Acetate <=> Acetyl adenylate. ATP + Acetate <=> Diphosphate + Acetyl adenylate (R00316, EC 6.2.1.1). Catalysed by acetyl-CoA synthetase: N186_05780, N186_07670.
Acetyl adenylate <=> Acetyl-CoA. Acetyl adenylate + CoA <=> AMP + Acetyl-CoA (R00236, EC 6.2.1.1). Catalysed by acetyl-CoA synthetase: N186_05780, N186_07670.
Acetyl-CoA => Acetoacetyl-CoA. 2 Acetyl-CoA <=> CoA + Acetoacetyl-CoA (R00238, EC 2.3.1.9). Catalysed by acetyl-CoA C-acetyltransferase: N186_05345, N186_09695.
Pyruvate => Oxaloacetate. ATP + Pyruvate + HCO3- <=> ADP + Orthophosphate + Oxaloacetate (R00344, EC 6.4.1.1). Catalysed by pyruvate carboxylase subunit A: N186_01515.
Phosphoenolpyruvate => Pyruvate. Nucleoside triphosphate + Pyruvate <=> NDP + Phosphoenolpyruvate (R02320, EC 2.7.1.40). Catalysed by pyruvate kinase: N186_02660.
Oxaloacetate <=> Phosphoenolpyruvate. GTP + Oxaloacetate <=> GDP + Phosphoenolpyruvate + CO2 (R00431, EC 4.1.1.32). Catalysed by phosphoenolpyruvate carboxykinase (GTP): N186_08925.
Oxaloacetate <=> Phosphoenolpyruvate. ITP + Oxaloacetate <=> IDP + Phosphoenolpyruvate + CO2 (R00726, EC 4.1.1.32). Catalysed by phosphoenolpyruvate carboxykinase (GTP): N186_08925.
Ethanol <=> Acetaldehyde. Ethanol + NAD+ <=> Acetaldehyde + NADH + H+ (R00754, EC 1.1.1.1). Catalysed by alcohol dehydrogenase, propanol-preferring: N186_09535.

## Modules complete in this genome
Pyruvate oxidation, pyruvate => acetyl-CoA (M00307)
